annotated_iML1515_irreversible_V0_AlterDfv2 (MauxFear/MAFBA): Transport, Outer Membrane
Organism: Escherichia coli str. K-12 substr. MG1655
80 reactions and 27 genes.

1. Coprogen transport via ton system (extracellular) (CPGNtonex)
   H+ [periplasm] + Coprogen [extracellular space] → H+ [cytosol] + Coprogen [periplasm]
   Genes: fhuE [b1102] and tonB [b1252] and exbD [b3005] and exbB [b3006]

2. Fe-enterobactin transport via ton system (extracellular) (FEENTERtonex)
   Fe-enterobactin [extracellular space] + H+ [periplasm] → H+ [cytosol] + Fe-enterobactin [periplasm]
   Genes: fepA [b0584] and tonB [b1252] and exbD [b3005] and exbB [b3006]

3. Maltotriose transport via diffusion (extracellular to periplasm) irreversible (MALTTRtexi)
   Maltotriose [extracellular space] → Maltotriose [periplasm]
   Genes: lamB [b4036]

4. MaltotetraoseMaltotriose transport via diffusion (extracellular to periplasm) irreversible (MALTTTRtexi)
   Maltotetraose [extracellular space] → Maltotetraose [periplasm]
   Genes: lamB [b4036]

5. MaltopentaoseMaltotriose transport via diffusion (extracellular to periplasm) irreversible (MALTPTtexi)
   Maltopentaose [extracellular space] → Maltopentaose [periplasm]
   Genes: lamB [b4036]

6. MaltoseMaltotriose transport via diffusion (extracellular to periplasm) irreversible (MALTtexi)
   Maltose [extracellular space] → Maltose [periplasm]
   Genes: lamB [b4036]

7. Glucose transport via diffusion (extracellular to periplasm) (GLCtex_copy1)
   D-Glucose [extracellular space] → D-Glucose [periplasm]
   Genes: lamB [b4036]

8. Ferric-dicitrate transport via ton system (extracellular) (FE3DCITtonex)
   H+ [periplasm] + Fe(III)dicitrate [extracellular space] → H+ [cytosol] + Fe(III)dicitrate [periplasm]
   Genes: tonB [b1252] and exbD [b3005] and exbB [b3006] and fecA [b4291]

9. Aerobactin secretion (to extracellular) (ARBTNtex)
   Aerobactin minus Fe3 [periplasm] + H+ [periplasm] → Aerobactin minus Fe3 [extracellular space] + H+ [cytosol]

10. Protoheme transport irreversible out via diffusion (periplasm to extracellular) (PHEMEtiex)
   Protoheme [periplasm] → Protoheme [extracellular space]

11. Fatty acid (dodecanoate) transport via facilitated irreversible diffusion (extracellular to periplasm) (DDCAtexi)
   Dodecanoate (n-C12:0) [extracellular space] → Dodecanoate (n-C12:0) [periplasm]
   Genes: fadL [b2344]

12. Tetradecanoate transport via facilitated irreversible diffusion (extracellular to periplasm) (TTDCAtexi)
   Tetradecanoate (n-C14:0) [extracellular space] → Tetradecanoate (n-C14:0) [periplasm]
   Genes: fadL [b2344]

13. Hexadecanoate transport via facilitated irreversible diffusion (extracellular to periplasm) (HDCAtexi)
   Hexadecanoate (n-C16:0) [extracellular space] → Hexadecanoate (n-C16:0) [periplasm]
   Genes: fadL [b2344]

14. Octadecanoate transport via facilitated irreversible diffusion (extracellular to periplasm) (OCDCAtexi)
   Octadecanoate (n-C18:0) [extracellular space] → Octadecanoate (n-C18:0) [periplasm]
   Genes: fadL [b2344]

15. Octadecenoate (n-C18:1) transport via facilitated irreversible diffusion (extracellular to periplasm) (OCDCEAtexi)
   Octadecenoate (n-C18:1) [extracellular space] → Octadecenoate (n-C18:1) [periplasm]
   Genes: fadL [b2344]

16. Ferrichrome transport via ton system (extracellular) (FECRMtonex)
   H+ [periplasm] + Ferrichrome [extracellular space] → H+ [cytosol] + Ferrichrome [periplasm]
   Genes: tonB [b1252] and exbD [b3005] and exbB [b3006] and fhuA [b0150]

17. Aerobactin transport via ton system (extracellular) (ARBTNtonex)
   H+ [periplasm] + Aerobactin [extracellular space] → H+ [cytosol] + Aerobactin [periplasm]

18. Fe(III)hydroxamine transport via ton system (extracellular) (FE3HOXtonex)
   H+ [periplasm] + Fe(III)hydroxamate [extracellular space] → H+ [cytosol] + Fe(III)hydroxamate [periplasm]
   Genes: tonB [b1252] and exbD [b3005] and exbB [b3006] and fhuA [b0150]

19. 1,4-alpha-D-glucan transport via diffusion (extracellular to periplasm) irreversible (14GLUCANtexi), EC 2.4.1.161
   1,4-alpha-D-glucan [extracellular space] → 1,4-alpha-D-glucan [periplasm]
   Genes: lamB [b4036]

20. Copper transport out via proton antiport (CUt3)
   H+ [extracellular space] + Cu+ [cytosol] → H+ [cytosol] + Cu+ [extracellular space]
   Genes: cusC [b0572] and cusB [b0574] and cusF [b0573] and cusA [b0575]

21. Tetradecenoate transport via facilitated irreversible diffusion (extracellular to periplasm) (TTDCEAtexi)
   Tetradecenoate (n-C14:1) [extracellular space] → Tetradecenoate (n-C14:1) [periplasm]
   Genes: fadL [b2344]

22. Hexadecenoate transport via facilitated irreversible diffusion (extracellular to periplasm) (HDCEAtexi)
   Hexadecenoate (n-C16:1) [extracellular space] → Hexadecenoate (n-C16:1) [periplasm]
   Genes: fadL [b2344]

23. Maltohexaose transport via diffusion (extracellular to periplasm) irreversible (MALTHXtexi)
   Maltohexaose [extracellular space] → Maltohexaose [periplasm]
   Genes: lamB [b4036]

24. Ferric 2,3-dihydroxybenzoylserine transport via ton system (extracellular) (FE3DHBZStonex)
   H+ [periplasm] + Ferric 2,3-dihydroxybenzoylserine [extracellular space] → H+ [cytosol] + Ferric 2,3-dihydroxybenzoylserine [periplasm]
   Genes: (tonB [b1252] and exbD [b3005] and exbB [b3006] and fiu [b0805]) or (tonB [b1252] and exbD [b3005] and exbB [b3006] and cirA [b2155])

25. Ferroxamine transport via ton system (extracellular) (FEOXAMtonex)
   H+ [periplasm] + Generic ferrioxamine-Fe-III [extracellular space] → H+ [cytosol] + Generic ferrioxamine-Fe-III [periplasm]
   Genes: fhuA [b0150] and tonB [b1252] and exbD [b3005] and exbB [b3006]

26. Myo-inositol phosphate transport via diffusion (extracellular to periplasm) (MINOHPtexi)
   Myo-Inositol hexakisphosphate [extracellular space] → Myo-Inositol hexakisphosphate [periplasm]

27. Chloramphenicol transport via TolC system (CMtpp)
   H+ [periplasm] + Chloramphenicol [periplasm] → H+ [cytosol] + Chloramphenicol [extracellular space]
   Genes: (acrA [b0463] and tolC [b3035] and acrD [b2470]) or (acrA [b0463] and tolC [b3035] and acrB [b0462])

28. Fusidic acid transport via TolC system (FUSAtpp)
   Fusidic acid [periplasm] + H+ [periplasm] → H+ [cytosol] + Fusidic acid [extracellular space]
   Genes: (acrA [b0463] and tolC [b3035] and acrB [b0462]) or (acrA [b0463] and tolC [b3035] and acrD [b2470])

29. Minocycline transport via TolC system (MINCYCtpp)
   H+ [periplasm] + Minocycline [periplasm] → H+ [cytosol] + Minocycline [extracellular space]
   Genes: (acrA [b0463] and tolC [b3035] and acrD [b2470]) or (acrA [b0463] and tolC [b3035] and acrB [b0462])

30. Doxorubicin transport via TolC system (DOXRBCNtpp)
   H+ [periplasm] + Doxorubicin [periplasm] → H+ [cytosol] + Doxorubicin [extracellular space]
   Genes: (acrA [b0463] and tolC [b3035] and acrB [b0462]) or (acrA [b0463] and tolC [b3035] and acrD [b2470])

31. Tetracycline transport via TolC system (TTRCYCtpp)
   H+ [periplasm] + Tetracycline [periplasm] → H+ [cytosol] + Tetracycline [extracellular space]
   Genes: (acrA [b0463] and tolC [b3035] and acrD [b2470]) or (acrA [b0463] and tolC [b3035] and acrB [b0462])

32. FAD transport, outer membrane (FADtex_f)
   FAD [periplasm] → FAD [extracellular space]
   Genes: phoE [b0241] or ompC [b2215] or ompN [b1377] or ompF [b0929]

33. Cob(1)alamin transport via ton system (extermal) (CBL1tonex)
   H+ [periplasm] + Cob(I)alamin [extracellular space] → H+ [cytosol] + Cob(I)alamin [periplasm]
   Genes: tonB [b1252] and exbD [b3005] and exbB [b3006] and btuB [b3966]

34. Cobinamide transport via ton system (extermal) (CBItonex)
   H+ [periplasm] + Cobinamide [extracellular space] → H+ [cytosol] + Cobinamide [periplasm]
   Genes: tonB [b1252] and exbD [b3005] and exbB [b3006] and btuB [b3966]

35. Adenosylcobalimin transport via ton system (extermal) (ADOCBLtonex)
   Adenosylcobalamin [extracellular space] + H+ [periplasm] → H+ [cytosol] + Adenosylcobalamin [periplasm]
   Genes: tonB [b1252] and exbD [b3005] and exbB [b3006] and btuB [b3966]

36. FAD transport, outer membrane (FADtex_b)
   FAD [extracellular space] → FAD [periplasm]
   Genes: phoE [b0241] or ompC [b2215] or ompN [b1377] or ompF [b0929]

37. Guanine transport via diffusion (extracellular to periplasm) (GUAtex_f)
   Guanine [extracellular space] → Guanine [periplasm]
   Genes: tsx [b0411]

38. Guanine transport via diffusion (extracellular to periplasm) (GUAtex_b)
   Guanine [periplasm] → Guanine [extracellular space]
   Genes: tsx [b0411]

39. Inosine transport via diffusion (extracellular to periplasm) (INStex_f)
   Inosine [extracellular space] → Inosine [periplasm]
   Genes: tsx [b0411]

40. Inosine transport via diffusion (extracellular to periplasm) (INStex_b)
   Inosine [periplasm] → Inosine [extracellular space]
   Genes: tsx [b0411]

41. Deoxycytidine transport via diffusion (extracellular to periplasm) (DCYTtex_f)
   Deoxycytidine [extracellular space] → Deoxycytidine [periplasm]
   Genes: tsx [b0411]

42. Deoxycytidine transport via diffusion (extracellular to periplasm) (DCYTtex_b)
   Deoxycytidine [periplasm] → Deoxycytidine [extracellular space]
   Genes: tsx [b0411]

43. Deoxyuridine transport via diffusion (extracellular to periplasm) (DURItex_f)
   Deoxyuridine [extracellular space] → Deoxyuridine [periplasm]
   Genes: tsx [b0411]

44. Deoxyuridine transport via diffusion (extracellular to periplasm) (DURItex_b)
   Deoxyuridine [periplasm] → Deoxyuridine [extracellular space]
   Genes: tsx [b0411]

45. Uridine transport via diffusion (extracellular to periplasm) (URItex_f)
   Uridine [extracellular space] → Uridine [periplasm]
   Genes: tsx [b0411]

46. Uridine transport via diffusion (extracellular to periplasm) (URItex_b)
   Uridine [periplasm] → Uridine [extracellular space]
   Genes: tsx [b0411]

47. Adenosine transport via diffusion (extracellular to periplasm) (ADNtex_f)
   Adenosine [extracellular space] → Adenosine [periplasm]
   Genes: tsx [b0411]

48. Adenosine transport via diffusion (extracellular to periplasm) (ADNtex_b)
   Adenosine [periplasm] → Adenosine [extracellular space]
   Genes: tsx [b0411]

49. Deoxyadenosine transport via diffusion (extracellular to periplasm) (DADNtex_f)
   Deoxyadenosine [extracellular space] → Deoxyadenosine [periplasm]
   Genes: tsx [b0411]

50. Deoxyadenosine transport via diffusion (extracellular to periplasm) (DADNtex_b)
   Deoxyadenosine [periplasm] → Deoxyadenosine [extracellular space]
   Genes: tsx [b0411]

51. N-acetylneuraminate transport via diffusion (extracellular to periplasm) (ACNAMtex_f)
   N-Acetylneuraminate [extracellular space] → N-Acetylneuraminate [periplasm]
   Genes: nanC [b4311] or ompF [b0929] or ompC [b2215]

52. N-acetylneuraminate transport via diffusion (extracellular to periplasm) (ACNAMtex_b)
   N-Acetylneuraminate [periplasm] → N-Acetylneuraminate [extracellular space]
   Genes: nanC [b4311] or ompF [b0929] or ompC [b2215]

53. Rifampin transport via diffusion (extracellular to periplasm) (RFAMPtex_f)
   Rifampin [extracellular space] → Rifampin [periplasm]
   Genes: none (spontaneous)

54. Rifampin transport via TolC system (RFAMPtpp)
   H+ [periplasm] + Rifampin [periplasm] → H+ [cytosol] + Rifampin [extracellular space]
   Genes: (acrA [b0463] and tolC [b3035] and acrB [b0462]) or (acrA [b0463] and tolC [b3035] and acrD [b2470])

55. Rifampin transport via diffusion (extracellular to periplasm) (RFAMPtex_b)
   Rifampin [periplasm] → Rifampin [extracellular space]
   Genes: none (spontaneous)

56. Novobiocin transport via TolC system (NOVBCNtpp)
   Novobiocin [periplasm] + H+ [periplasm] → H+ [cytosol] + Novobiocin [extracellular space]
   Genes: (acrA [b0463] and tolC [b3035] and acrD [b2470]) or (acrA [b0463] and tolC [b3035] and acrB [b0462])

57. Novobiocin transport via diffusion (extracellular to periplasm) (NOVBCNtex_f)
   Novobiocin [extracellular space] → Novobiocin [periplasm]
   Genes: none (spontaneous)

58. Novobiocin transport via diffusion (extracellular to periplasm) (NOVBCNtex_b)
   Novobiocin [periplasm] → Novobiocin [extracellular space]
   Genes: none (spontaneous)

59. Methane Transport(extracellular via diffusion) (CH4tex_f)
   Methane [extracellular space] → Methane [periplasm]

60. Methane Transport(extracellular via diffusion) (CH4tex_b)
   Methane [periplasm] → Methane [extracellular space]

61. 2,3-dihydroxypropane 1-sulfonate transport via diffusion (DHPStex_f)
   2,3-Dihydroxypropane-1-sulfonate [extracellular space] → 2,3-Dihydroxypropane-1-sulfonate [periplasm]
   Genes: ompL [b3875]

62. 2,3-dihydroxypropane 1-sulfonate transport via diffusion (DHPStex_b)
   2,3-Dihydroxypropane-1-sulfonate [periplasm] → 2,3-Dihydroxypropane-1-sulfonate [extracellular space]
   Genes: ompL [b3875]

63. FMN transport, outer membrane (FMNtex_f)
   FMN [periplasm] → FMN [extracellular space]
   Genes: ompF [b0929] or phoE [b0241] or ompC [b2215] or ompN [b1377]

64. FMN transport, outer membrane (FMNtex_b)
   FMN [extracellular space] → FMN [periplasm]
   Genes: ompF [b0929] or phoE [b0241] or ompC [b2215] or ompN [b1377]

65. Cellobiose transport transport via diffusion extracellular to periplasm (CLBtex_f)
   Cellobiose [extracellular space] → Cellobiose [periplasm]
   Genes: phoE [b0241] or ompN [b1377] or ompF [b0929] or ompC [b2215]

66. Cellobiose transport transport via diffusion extracellular to periplasm (CLBtex_b)
   Cellobiose [periplasm] → Cellobiose [extracellular space]
   Genes: phoE [b0241] or ompN [b1377] or ompF [b0929] or ompC [b2215]

67. 2-Deoxy-D-glucose transport via diffusion (extracellular) (2DGLCtex_f)
   2 Deoxy D glucose [extracellular space] → 2 Deoxy D glucose [periplasm]
   Genes: ompN [b1377] or phoE [b0241] or ompC [b2215] or ompF [b0929]

68. 2-Deoxy-D-glucose transport via diffusion (extracellular) (2DGLCtex_b)
   2 Deoxy D glucose [periplasm] → 2 Deoxy D glucose [extracellular space]
   Genes: ompN [b1377] or phoE [b0241] or ompC [b2215] or ompF [b0929]

69. Sulphoquinovose transport via diffusion (SQtex_f)
   Sulphoquinovose [extracellular space] → Sulphoquinovose [periplasm]
   Genes: ompL [b3875]

70. Sulphoquinovose transport via diffusion (SQtex_b)
   Sulphoquinovose [periplasm] → Sulphoquinovose [extracellular space]
   Genes: ompL [b3875]

71. Cesium transport via diffusion (CS1tex_f)
   Cesium ion [extracellular space] → Cesium ion [periplasm]
   Genes: ompF [b0929] or ompC [b2215] or phoE [b0241] or ompN [b1377]

72. Cesium transport via diffusion (CS1tex_b)
   Cesium ion [periplasm] → Cesium ion [extracellular space]
   Genes: ompF [b0929] or ompC [b2215] or phoE [b0241] or ompN [b1377]

73. Methylphosphonic acid transport via diffusion (extracellular to periplasm) (MEPNtex_f)
   Methylphosphonic acid [extracellular space] → Methylphosphonic acid [periplasm]
   Genes: ompF [b0929] or phoE [b0241] or ompC [b2215] or ompN [b1377]

74. Methylphosphonic acid transport via diffusion (extracellular to periplasm) (MEPNtex_b)
   Methylphosphonic acid [periplasm] → Methylphosphonic acid [extracellular space]
   Genes: ompF [b0929] or phoE [b0241] or ompC [b2215] or ompN [b1377]

75. P-aminobenzoyl glutamate transport via diffusion (extracellular to periplasm) (4ABZGLUtex_f)
   4-aminobenzoyl-glutamate [extracellular space] → 4-aminobenzoyl-glutamate [periplasm]
   Genes: phoE [b0241] or ompN [b1377] or ompC [b2215] or ompF [b0929]

76. P-aminobenzoyl glutamate transport via diffusion (extracellular to periplasm) (4ABZGLUtex_b)
   4-aminobenzoyl-glutamate [periplasm] → 4-aminobenzoyl-glutamate [extracellular space]
   Genes: phoE [b0241] or ompN [b1377] or ompC [b2215] or ompF [b0929]

77. 1-O-methyl-Beta-D-glucuronate via diffusion (extracellular) (METGLCURtex_f)
   1-O-methyl-Beta-D-glucuronate [extracellular space] → 1-O-methyl-Beta-D-glucuronate [periplasm]
   Genes: ompN [b1377] or phoE [b0241] or ompC [b2215] or ompF [b0929]

78. 1-O-methyl-Beta-D-glucuronate via diffusion (extracellular) (METGLCURtex_b)
   1-O-methyl-Beta-D-glucuronate [periplasm] → 1-O-methyl-Beta-D-glucuronate [extracellular space]
   Genes: ompN [b1377] or phoE [b0241] or ompC [b2215] or ompF [b0929]

79. Ai2 transport, outer membrane (AI2tex_f)
   (2R,4S)-2-methyl-2,3,3,4-tetrahydroxytetrahydrofuran [extracellular space] → (2R,4S)-2-methyl-2,3,3,4-tetrahydroxytetrahydrofuran [periplasm]
   Genes: ompC [b2215] or ompF [b0929] or phoE [b0241] or ompN [b1377]

80. Ai2 transport, outer membrane (AI2tex_b)
   (2R,4S)-2-methyl-2,3,3,4-tetrahydroxytetrahydrofuran [periplasm] → (2R,4S)-2-methyl-2,3,3,4-tetrahydroxytetrahydrofuran [extracellular space]
   Genes: ompC [b2215] or ompF [b0929] or phoE [b0241] or ompN [b1377]